# Sphingolipid metabolism - Bacillus amyloliquefaciens CC178
KEGG pathway bamc00600
Organism: Bacillus amyloliquefaciens CC178 (Prokaryotes > Bacteria > Bacilli > Bacillus)
Derived from the reference map by orthology, which does not show that the pathway is active here.
Only part of this genome's gene assignments is listed here.
Class: Metabolism > Lipid metabolism

[Reactions]
  Digalactosylceramide => Galactosylceramide. Digalactosylceramide + H2O <=> Galactosylceramide + D-Galactose (R04019, EC 3.2.1.22). Catalysed by alpha-galactosidase: U471_28390.
  Glucosylceramide => N-Acylsphingosine. Glucosylceramide + H2O <=> D-Glucose + N-Acylsphingosine (R01498, EC 3.2.1.45). Catalysed by glucosylceramidase: U471_19970.
  alpha-D-Galactosyl-(1->4)-beta-D-galactosyl-(1->4)-beta-D-glucosyl-(1<->1)-ceramide => Lactosylceramide. alpha-D-Galactosyl-(1->4)-beta-D-galactosyl-(1->4)-beta-D-glucosyl-(1<->1)-ceramide + H2O <=> D-Galactose + Lactosylceramide (R03618, EC 3.2.1.22). Catalysed by alpha-galactosidase: U471_28390.
  D-Glucosylsphingosine => Sphingosine. D-Glucosylsphingosine + H2O <=> D-Glucose + Sphingosine (R13178, EC 3.2.1.45). Catalysed by glucosylceramidase: U471_19970.
